menaquinol-10 biosynthesis in an organism or community that the file does not name
Subsystem of ecoli_k12_genome (kshitijtandon/fisabio-gapseq-workshop), a genome-scale metabolic model of an organism or community that the file does not name. It holds 5 reactions and 2 genes.

- S-Adenosyl-L-methionine + Demethylphylloquinone → H+ + S-Adenosyl-homocysteine + Vitamin K1 in the cytosol. rxn04674 (EC 2.1.1.163), encoded by YP_026269.1.
- 1-4-Dihydroxy-2-naphthoate + Farnesylfarnesylgeraniol → PPi + CO2 + 2-Demethylmenaquinol 8 in the cytosol. 1,4-dihydroxy-2-naphthoate octaprenyltransferase (EC 2.5.1.74), encoded by NP_418365.1.
- S-Adenosyl-L-methionine + 2-Demethylmenaquinol 8 → H+ + S-Adenosyl-homocysteine + Menaquinol 8 in the cytosol. S-adenosylmethione:2-demthylmenaquinole methyltransferase (menaquinone 8) (EC 2.1.1.163), encoded by YP_026269.1.
- 1-4-Dihydroxy-2-naphthoate + all-trans-Hexaprenyl diphosphate → PPi + CO2 + 2-[(2E,6E,10E,14E,18E)-3,7,11,15,19,23-hexamethyltetracosa-2,6,10,14,18,22-hexaen-1-yl]naphthalene-1,4-diol in the cytosol. 1-4-dihydroxy-2-naphthoate-hexaprenyltransferase (EC 2.5.1.74), encoded by NP_418365.1.
- S-Adenosyl-L-methionine + 2-[(2E,6E,10E,14E,18E)-3,7,11,15,19,23-hexamethyltetracosa-2,6,10,14,18,22-hexaen-1-yl]naphthalene-1,4-diol → H+ + S-Adenosyl-homocysteine + Menaquinol6 in the cytosol. RXN-9220 (EC 2.1.1.163), encoded by YP_026269.1.

Genes: YP_026269.1, NP_418365.1